AGORA2 Escherichia coli O104 H4 str 11 02093: Fatty acid oxidation
Organism: Escherichia coli O104 H4 str 11 02093
21 reactions and 22 genes.

reaction | equation | compartment | EC | gene rule | PMID
acetyl-CoA C-acyltransferase (butanoyl-CoA) (r) | Acetyl-CoA + Butanoyl-CoA <=> 3-Oxohexanoyl-CoA + CoA | cytosol | 2.3.1.16 | (BAE58_RS06470 or WP_000531990.1 or WP_000438788.1 or BAE58_RS23960) or (BAE58_RS26560 or BAE58_RS06470 or WP_000656051.1 or WP_001206184.1 or BAE58_RS23960) | -
acetyl-CoA C-acyltransferase (hexanoyl-CoA) (r) | Acetyl-CoA + Hexanoyl-CoA (n-C6:0CoA) <=> 3-Oxooctanoyl-CoA + CoA | cytosol | 2.3.1.16 | BAE58_RS06470 or WP_000531990.1 or BAE58_RS23960 or WP_000438788.1 | -
acetyl-CoA C-acyltransferase (octanoyl-CoA) (r) | Acetyl-CoA + Octanoyl-CoA (n-C8:0CoA) <=> 3-Oxodecanoyl-CoA + CoA | cytosol | 2.3.1.16 | BAE58_RS06470 or WP_000531990.1 or WP_000438788.1 or BAE58_RS23960 | -
acetyl-CoA C-acyltransferase (decanoyl-CoA) (r) | Acetyl-CoA + Decanoyl-CoA (n-C10:0CoA) <=> 3-Oxododecanoyl-CoA + CoA | cytosol | 2.3.1.16 | BAE58_RS06470 or WP_000531990.1 or WP_000438788.1 or BAE58_RS23960 | -
acetyl-CoA C-acyltransferase (dodecanoyl-CoA) (r) | Acetyl-CoA + Dodecanoyl-CoA (n-C12:0CoA) <=> 3-Oxotetradecanoyl-CoA + CoA | cytosol | 2.3.1.16 | WP_000438788.1 or BAE58_RS23960 or BAE58_RS06470 or WP_000531990.1 | -
acetyl-CoA C-acyltransferase (tetradecanoyl-CoA) (r) | Acetyl-CoA + Tetradecanoyl-CoA (n-C14:0CoA) <=> 3-oxopalmitoyl-CoA(4-) + CoA | cytosol | 2.3.1.16 | BAE58_RS23960 or WP_000438788.1 or BAE58_RS06470 or WP_000531990.1 | -
O-Acylcarnitine acylhydrolase | H2O + O-Acylcarnitine <=> R total + L-Carnitine + H+ | cytosol | - | BAE58_RS15035 or WP_000815435.1 | -
crotonobetainyl-CoA: carnitine CoA transferase | L-Carnitine + crotonobetainyl-CoA <=> L-Carnitinyl-CoA + crotonobetaine | cytosol | 2.8.3.21 | BAE58_RS11325 | -
Butyrobetainyl-CoA conversion to crotonobetainyl-CoA | gamma-butyrobetainyl-CoA + NAD+ <=> crotonobetainyl-CoA + H+ + NADH | cytosol | - | - | -
Acylcoa Hydrolase, Cis, Cis-11, 14-Eicosadienoyl Coenzyme A | cis,cis-11,14-eicosadienoyl-CoA + H2O => CoA + Cis,Cis-11,14-Eicosadienoic Acid + H+ | cytosol | - | BAE58_RS13035 or BAE58_RS23040 | -
(13Z,16Z)-Docosadi-13,16-enoyl-CoA hydrolase | (13Z,16Z)-Docosadi-13,16-enoyl-CoA + H2O <=> CoA + 13,16-Docosadienoic acid + 2 H+ | cytosol | - | BAE58_RS23040 or BAE58_RS13035 | -
fatty-acyl-ACP hydrolase | H2O + Octanoyl-ACP (n-C8:0ACP) => acyl carrier protein + H+ + octanoate (n-C8:0) | cytosol | 3.1.2.21 | BAE58_RS23040 or BAE58_RS13035 | -
Acetyl Coenzyme A Acp Transacylase | acyl carrier protein + Acetyl-CoA <=> Acetyl-ACP + CoA | cytosol | 2.3.1.38 | BAE58_RS00680 and BAE58_RS00660 | -
fatty-acyl-ACP hydrolase | Decanoyl-ACP (n-C10:0ACP) + H2O <=> acyl carrier protein + caprate + H+ | cytosol | - | BAE58_RS23040 or BAE58_RS13035 | -
Malonyl Coenzyme A-Acp Transacylase | acyl carrier protein + Malonyl-CoA <=> CoA + Malonyl-[acyl-carrier protein] | cytosol | 2.3.1.85 | WP_000191371.1 or BAE58_RS00665 | -
(3S)-3-Hydroxyacyl-CoA:NAD+ oxidoreductase | (S)-3-Hydroxyacyl-CoA + NAD+ <=> 3-Oxoacyl-CoA + H+ + NADH | cytosol | - | BAE58_RS06475 or BAE58_RS23955 | -
Palmitoyl Coenzyme A Hydrolase | clupanodonyl CoA + H2O => clupanodonic acid + CoA + H+ | cytosol | 3.1.2.2 | BAE58_RS13035 or BAE58_RS23040 | -
Palmitoyl Coenzyme A Hydrolase | 11Z,14Z,17Z-Eicosatrienoyl Coenzyme A + H2O => 11,14,17-Eicosatrienoic acid + CoA + H+ | cytosol | 3.1.2.2 | BAE58_RS13035 or BAE58_RS23040 | -
Palmitoyl Coenzyme A Hydrolase | adrenyl coenzyme A + H2O => adrenic acid + CoA + H+ | cytosol | 3.1.2.2 | BAE58_RS13035 or BAE58_RS23040 | -
Palmitoyl-CoA:retinol O-acyltransferase | O2 + Palmitoyl-CoA (n-C16:0CoA) + All-trans-Retinol => Retinyl Palmitate + CoA + H2O | cytosol | - | WP_000086722.1 or BAE58_RS23735 | -
(5-Glutamyl)-Peptide:Amino-Acid 5-Glutamyltransferase Arachidonic Acid Metabolism | H2O + leukotriene C4(2-) <=> L-glutamate + Leukotriene D4 | cytosol | 3.4.19.14 | WP_000568407.1 or WP_000513775.1 | -